EC_HMR_wBiomass (SysBioChalmers/EnzymeConstrained_humanModels): Transport (part 32 of 102)
Organism: Homo sapiens
22879 reactions.
The model file names no subsystems; reactions are grouped by the subsystem or pathway that their identifiers have in BiGG, VMH, KEGG or MetaCyc, so a group may be only a fragment of its pathway.

7296. (No4) (HMR_1065No4)
   12.5957 prot_O15254 [peroxisome] + pmet_HMR_1065 [cytosol] → 9,10-epoxy-(6Z,12Z)-octadecadienoic acid [cytosol] + acetyl-CoA [cytosol] + AMP [cytosol] + H2O2 [cytosol] + NADH [cytosol] + PPi [cytosol]

7297. (No5) (HMR_1065No5)
   1.41004e-05 prot_O00154 [peroxisome] + pmet_HMR_1065 [cytosol] → 9,10-epoxy-(6Z,12Z)-octadecadienoic acid [cytosol] + acetyl-CoA [cytosol] + AMP [cytosol] + H2O2 [cytosol] + NADH [cytosol] + PPi [cytosol]

7298. (No6) (HMR_1065No6)
   pmet_HMR_1065 [cytosol] + 0.01258 prot_O14734 [peroxisome] → 9,10-epoxy-(6Z,12Z)-octadecadienoic acid [cytosol] + acetyl-CoA [cytosol] + AMP [cytosol] + H2O2 [cytosol] + NADH [cytosol] + PPi [cytosol]

7299. (No7) (HMR_1065No7)
   1.41004e-05 prot_P49753 [peroxisome] + pmet_HMR_1065 [cytosol] → 9,10-epoxy-(6Z,12Z)-octadecadienoic acid [cytosol] + acetyl-CoA [cytosol] + AMP [cytosol] + H2O2 [cytosol] + NADH [cytosol] + PPi [cytosol]

7300. (No8) (HMR_1065No8)
   4.90167e-08 prot_P30084 [peroxisome] + pmet_HMR_1065 [cytosol] → 9,10-epoxy-(6Z,12Z)-octadecadienoic acid [cytosol] + acetyl-CoA [cytosol] + AMP [cytosol] + H2O2 [cytosol] + NADH [cytosol] + PPi [cytosol]

7301. (No9) (HMR_1065No9)
   pmet_HMR_1065 [cytosol] + 4.62963e-05 prot_Q6PCB7 [peroxisome] → 9,10-epoxy-(6Z,12Z)-octadecadienoic acid [cytosol] + acetyl-CoA [cytosol] + AMP [cytosol] + H2O2 [cytosol] + NADH [cytosol] + PPi [cytosol]

7302. (No10) (HMR_1065No10)
   1.41723e-06 prot_P51659 [peroxisome] + pmet_HMR_1065 [cytosol] → 9,10-epoxy-(6Z,12Z)-octadecadienoic acid [cytosol] + acetyl-CoA [cytosol] + AMP [cytosol] + H2O2 [cytosol] + NADH [cytosol] + PPi [cytosol]

7303. (No11) (HMR_1065No11)
   1.41004e-05 prot_Q14032 [peroxisome] + pmet_HMR_1065 [cytosol] → 9,10-epoxy-(6Z,12Z)-octadecadienoic acid [cytosol] + acetyl-CoA [cytosol] + AMP [cytosol] + H2O2 [cytosol] + NADH [cytosol] + PPi [cytosol]

7304. (No12) (HMR_1065No12)
   1.87688e-05 prot_P55084 [peroxisome] + pmet_HMR_1065 [cytosol] → 9,10-epoxy-(6Z,12Z)-octadecadienoic acid [cytosol] + acetyl-CoA [cytosol] + AMP [cytosol] + H2O2 [cytosol] + NADH [cytosol] + PPi [cytosol]

7305. (No13) (HMR_1065No13)
   1.52877e-07 prot_Q16836 [peroxisome] + pmet_HMR_1065 [cytosol] → 9,10-epoxy-(6Z,12Z)-octadecadienoic acid [cytosol] + acetyl-CoA [cytosol] + AMP [cytosol] + H2O2 [cytosol] + NADH [cytosol] + PPi [cytosol]

7306. (No14) (HMR_1065No14)
   4.59137e-06 prot_O14975 [peroxisome] + pmet_HMR_1065 [cytosol] → 9,10-epoxy-(6Z,12Z)-octadecadienoic acid [cytosol] + acetyl-CoA [cytosol] + AMP [cytosol] + H2O2 [cytosol] + NADH [cytosol] + PPi [cytosol]

7307. (No15) (HMR_1065No15)
   pmet_HMR_1065 [cytosol] + 4.62963e-05 prot_Q5K4L6 [peroxisome] → 9,10-epoxy-(6Z,12Z)-octadecadienoic acid [cytosol] + acetyl-CoA [cytosol] + AMP [cytosol] + H2O2 [cytosol] + NADH [cytosol] + PPi [cytosol]

7308. (No16) (HMR_1065No16)
   pmet_HMR_1065 [cytosol] + 4.62963e-05 prot_Q4L235 [peroxisome] → 9,10-epoxy-(6Z,12Z)-octadecadienoic acid [cytosol] + acetyl-CoA [cytosol] + AMP [cytosol] + H2O2 [cytosol] + NADH [cytosol] + PPi [cytosol]

7309. (No17) (HMR_1065No17)
   12.5957 prot_Q15067 [peroxisome] + pmet_HMR_1065 [cytosol] → 9,10-epoxy-(6Z,12Z)-octadecadienoic acid [cytosol] + acetyl-CoA [cytosol] + AMP [cytosol] + H2O2 [cytosol] + NADH [cytosol] + PPi [cytosol]

7310. (No18) (HMR_1065No18)
   pmet_HMR_1065 [cytosol] + 4.62963e-05 prot_Q96CM8 [peroxisome] → 9,10-epoxy-(6Z,12Z)-octadecadienoic acid [cytosol] + acetyl-CoA [cytosol] + AMP [cytosol] + H2O2 [cytosol] + NADH [cytosol] + PPi [cytosol]

7311. (No19) (HMR_1065No19)
   pmet_HMR_1065 [cytosol] + 4.62963e-05 prot_Q6P1M0 [peroxisome] → 9,10-epoxy-(6Z,12Z)-octadecadienoic acid [cytosol] + acetyl-CoA [cytosol] + AMP [cytosol] + H2O2 [cytosol] + NADH [cytosol] + PPi [cytosol]

7312. (No20) (HMR_1065No20)
   1.87688e-05 prot_P42765 [peroxisome] + pmet_HMR_1065 [cytosol] → 9,10-epoxy-(6Z,12Z)-octadecadienoic acid [cytosol] + acetyl-CoA [cytosol] + AMP [cytosol] + H2O2 [cytosol] + NADH [cytosol] + PPi [cytosol]

7313. (No21) (HMR_1065No21)
   pmet_HMR_1065 [cytosol] + 4.62963e-05 prot_Q4G176 [peroxisome] → 9,10-epoxy-(6Z,12Z)-octadecadienoic acid [cytosol] + acetyl-CoA [cytosol] + AMP [cytosol] + H2O2 [cytosol] + NADH [cytosol] + PPi [cytosol]

7314. (No22) (HMR_1065No22)
   1.41004e-05 prot_Q8N9L9 [peroxisome] + pmet_HMR_1065 [cytosol] → 9,10-epoxy-(6Z,12Z)-octadecadienoic acid [cytosol] + acetyl-CoA [cytosol] + AMP [cytosol] + H2O2 [cytosol] + NADH [cytosol] + PPi [cytosol]

7315. (No23) (HMR_1065No23)
   1.41004e-05 prot_Q86TX2 [peroxisome] + pmet_HMR_1065 [cytosol] → 9,10-epoxy-(6Z,12Z)-octadecadienoic acid [cytosol] + acetyl-CoA [cytosol] + AMP [cytosol] + H2O2 [cytosol] + NADH [cytosol] + PPi [cytosol]

7316. (No24) (HMR_1065No24)
   pmet_HMR_1065 [cytosol] + 4.56121e-06 prot_Q9UHK6 [peroxisome] → 9,10-epoxy-(6Z,12Z)-octadecadienoic acid [cytosol] + acetyl-CoA [cytosol] + AMP [cytosol] + H2O2 [cytosol] + NADH [cytosol] + PPi [cytosol]

7317. (No1) (HMR_1067No1)
   1.87688e-05 prot_P09110 [peroxisome] + pmet_HMR_1067 [cytosol] → 5,6-epoxy-(8Z)-tetradecenoic acid [cytosol] + acetyl-CoA [cytosol] + AMP [cytosol] + H2O2 [cytosol] + NADH [cytosol] + PPi [cytosol]

7318. (No2) (HMR_1067No2)
   1.34745e-05 prot_Q99714 [peroxisome] + pmet_HMR_1067 [cytosol] → 5,6-epoxy-(8Z)-tetradecenoic acid [cytosol] + acetyl-CoA [cytosol] + AMP [cytosol] + H2O2 [cytosol] + NADH [cytosol] + PPi [cytosol]

7319. (No3) (HMR_1067No3)
   6.62933e-06 prot_P40939 [peroxisome] + pmet_HMR_1067 [cytosol] → 5,6-epoxy-(8Z)-tetradecenoic acid [cytosol] + acetyl-CoA [cytosol] + AMP [cytosol] + H2O2 [cytosol] + NADH [cytosol] + PPi [cytosol]

7320. (No4) (HMR_1067No4)
   12.5957 prot_O15254 [peroxisome] + pmet_HMR_1067 [cytosol] → 5,6-epoxy-(8Z)-tetradecenoic acid [cytosol] + acetyl-CoA [cytosol] + AMP [cytosol] + H2O2 [cytosol] + NADH [cytosol] + PPi [cytosol]

7321. (No5) (HMR_1067No5)
   1.41004e-05 prot_O00154 [peroxisome] + pmet_HMR_1067 [cytosol] → 5,6-epoxy-(8Z)-tetradecenoic acid [cytosol] + acetyl-CoA [cytosol] + AMP [cytosol] + H2O2 [cytosol] + NADH [cytosol] + PPi [cytosol]

7322. (No6) (HMR_1067No6)
   0.01258 prot_O14734 [peroxisome] + pmet_HMR_1067 [cytosol] → 5,6-epoxy-(8Z)-tetradecenoic acid [cytosol] + acetyl-CoA [cytosol] + AMP [cytosol] + H2O2 [cytosol] + NADH [cytosol] + PPi [cytosol]

7323. (No7) (HMR_1067No7)
   1.41004e-05 prot_P49753 [peroxisome] + pmet_HMR_1067 [cytosol] → 5,6-epoxy-(8Z)-tetradecenoic acid [cytosol] + acetyl-CoA [cytosol] + AMP [cytosol] + H2O2 [cytosol] + NADH [cytosol] + PPi [cytosol]

7324. (No8) (HMR_1067No8)
   4.90167e-08 prot_P30084 [peroxisome] + pmet_HMR_1067 [cytosol] → 5,6-epoxy-(8Z)-tetradecenoic acid [cytosol] + acetyl-CoA [cytosol] + AMP [cytosol] + H2O2 [cytosol] + NADH [cytosol] + PPi [cytosol]

7325. (No9) (HMR_1067No9)
   4.62963e-05 prot_Q6PCB7 [peroxisome] + pmet_HMR_1067 [cytosol] → 5,6-epoxy-(8Z)-tetradecenoic acid [cytosol] + acetyl-CoA [cytosol] + AMP [cytosol] + H2O2 [cytosol] + NADH [cytosol] + PPi [cytosol]

7326. (No10) (HMR_1067No10)
   1.41723e-06 prot_P51659 [peroxisome] + pmet_HMR_1067 [cytosol] → 5,6-epoxy-(8Z)-tetradecenoic acid [cytosol] + acetyl-CoA [cytosol] + AMP [cytosol] + H2O2 [cytosol] + NADH [cytosol] + PPi [cytosol]

7327. (No11) (HMR_1067No11)
   1.41004e-05 prot_Q14032 [peroxisome] + pmet_HMR_1067 [cytosol] → 5,6-epoxy-(8Z)-tetradecenoic acid [cytosol] + acetyl-CoA [cytosol] + AMP [cytosol] + H2O2 [cytosol] + NADH [cytosol] + PPi [cytosol]

7328. (No12) (HMR_1067No12)
   1.87688e-05 prot_P55084 [peroxisome] + pmet_HMR_1067 [cytosol] → 5,6-epoxy-(8Z)-tetradecenoic acid [cytosol] + acetyl-CoA [cytosol] + AMP [cytosol] + H2O2 [cytosol] + NADH [cytosol] + PPi [cytosol]

7329. (No13) (HMR_1067No13)
   1.52877e-07 prot_Q16836 [peroxisome] + pmet_HMR_1067 [cytosol] → 5,6-epoxy-(8Z)-tetradecenoic acid [cytosol] + acetyl-CoA [cytosol] + AMP [cytosol] + H2O2 [cytosol] + NADH [cytosol] + PPi [cytosol]

7330. (No14) (HMR_1067No14)
   4.59137e-06 prot_O14975 [peroxisome] + pmet_HMR_1067 [cytosol] → 5,6-epoxy-(8Z)-tetradecenoic acid [cytosol] + acetyl-CoA [cytosol] + AMP [cytosol] + H2O2 [cytosol] + NADH [cytosol] + PPi [cytosol]

7331. (No15) (HMR_1067No15)
   4.62963e-05 prot_Q5K4L6 [peroxisome] + pmet_HMR_1067 [cytosol] → 5,6-epoxy-(8Z)-tetradecenoic acid [cytosol] + acetyl-CoA [cytosol] + AMP [cytosol] + H2O2 [cytosol] + NADH [cytosol] + PPi [cytosol]

7332. (No16) (HMR_1067No16)
   4.62963e-05 prot_Q4L235 [peroxisome] + pmet_HMR_1067 [cytosol] → 5,6-epoxy-(8Z)-tetradecenoic acid [cytosol] + acetyl-CoA [cytosol] + AMP [cytosol] + H2O2 [cytosol] + NADH [cytosol] + PPi [cytosol]

7333. (No17) (HMR_1067No17)
   12.5957 prot_Q15067 [peroxisome] + pmet_HMR_1067 [cytosol] → 5,6-epoxy-(8Z)-tetradecenoic acid [cytosol] + acetyl-CoA [cytosol] + AMP [cytosol] + H2O2 [cytosol] + NADH [cytosol] + PPi [cytosol]

7334. (No18) (HMR_1067No18)
   4.62963e-05 prot_Q96CM8 [peroxisome] + pmet_HMR_1067 [cytosol] → 5,6-epoxy-(8Z)-tetradecenoic acid [cytosol] + acetyl-CoA [cytosol] + AMP [cytosol] + H2O2 [cytosol] + NADH [cytosol] + PPi [cytosol]

7335. (No19) (HMR_1067No19)
   4.62963e-05 prot_Q6P1M0 [peroxisome] + pmet_HMR_1067 [cytosol] → 5,6-epoxy-(8Z)-tetradecenoic acid [cytosol] + acetyl-CoA [cytosol] + AMP [cytosol] + H2O2 [cytosol] + NADH [cytosol] + PPi [cytosol]

7336. (No20) (HMR_1067No20)
   1.87688e-05 prot_P42765 [peroxisome] + pmet_HMR_1067 [cytosol] → 5,6-epoxy-(8Z)-tetradecenoic acid [cytosol] + acetyl-CoA [cytosol] + AMP [cytosol] + H2O2 [cytosol] + NADH [cytosol] + PPi [cytosol]

7337. (No21) (HMR_1067No21)
   4.62963e-05 prot_Q4G176 [peroxisome] + pmet_HMR_1067 [cytosol] → 5,6-epoxy-(8Z)-tetradecenoic acid [cytosol] + acetyl-CoA [cytosol] + AMP [cytosol] + H2O2 [cytosol] + NADH [cytosol] + PPi [cytosol]

7338. (No22) (HMR_1067No22)
   1.41004e-05 prot_Q8N9L9 [peroxisome] + pmet_HMR_1067 [cytosol] → 5,6-epoxy-(8Z)-tetradecenoic acid [cytosol] + acetyl-CoA [cytosol] + AMP [cytosol] + H2O2 [cytosol] + NADH [cytosol] + PPi [cytosol]

7339. (No23) (HMR_1067No23)
   1.41004e-05 prot_Q86TX2 [peroxisome] + pmet_HMR_1067 [cytosol] → 5,6-epoxy-(8Z)-tetradecenoic acid [cytosol] + acetyl-CoA [cytosol] + AMP [cytosol] + H2O2 [cytosol] + NADH [cytosol] + PPi [cytosol]

7340. (No24) (HMR_1067No24)
   4.56121e-06 prot_Q9UHK6 [peroxisome] + pmet_HMR_1067 [cytosol] → 5,6-epoxy-(8Z)-tetradecenoic acid [cytosol] + acetyl-CoA [cytosol] + AMP [cytosol] + H2O2 [cytosol] + NADH [cytosol] + PPi [cytosol]

7341. (No1) (HMR_1068No1)
   1.87688e-05 prot_P09110 [peroxisome] + pmet_HMR_1068 [cytosol] → 12,13-epoxy-(6Z,9Z)-octadecadienoic acid [cytosol] + acetyl-CoA [cytosol] + AMP [cytosol] + H2O2 [cytosol] + NADH [cytosol] + PPi [cytosol]

7342. (No2) (HMR_1068No2)
   1.34745e-05 prot_Q99714 [peroxisome] + pmet_HMR_1068 [cytosol] → 12,13-epoxy-(6Z,9Z)-octadecadienoic acid [cytosol] + acetyl-CoA [cytosol] + AMP [cytosol] + H2O2 [cytosol] + NADH [cytosol] + PPi [cytosol]

7343. (No3) (HMR_1068No3)
   6.62933e-06 prot_P40939 [peroxisome] + pmet_HMR_1068 [cytosol] → 12,13-epoxy-(6Z,9Z)-octadecadienoic acid [cytosol] + acetyl-CoA [cytosol] + AMP [cytosol] + H2O2 [cytosol] + NADH [cytosol] + PPi [cytosol]

7344. (No4) (HMR_1068No4)
   12.5957 prot_O15254 [peroxisome] + pmet_HMR_1068 [cytosol] → 12,13-epoxy-(6Z,9Z)-octadecadienoic acid [cytosol] + acetyl-CoA [cytosol] + AMP [cytosol] + H2O2 [cytosol] + NADH [cytosol] + PPi [cytosol]

7345. (No5) (HMR_1068No5)
   1.41004e-05 prot_O00154 [peroxisome] + pmet_HMR_1068 [cytosol] → 12,13-epoxy-(6Z,9Z)-octadecadienoic acid [cytosol] + acetyl-CoA [cytosol] + AMP [cytosol] + H2O2 [cytosol] + NADH [cytosol] + PPi [cytosol]

7346. (No6) (HMR_1068No6)
   0.01258 prot_O14734 [peroxisome] + pmet_HMR_1068 [cytosol] → 12,13-epoxy-(6Z,9Z)-octadecadienoic acid [cytosol] + acetyl-CoA [cytosol] + AMP [cytosol] + H2O2 [cytosol] + NADH [cytosol] + PPi [cytosol]

7347. (No7) (HMR_1068No7)
   1.41004e-05 prot_P49753 [peroxisome] + pmet_HMR_1068 [cytosol] → 12,13-epoxy-(6Z,9Z)-octadecadienoic acid [cytosol] + acetyl-CoA [cytosol] + AMP [cytosol] + H2O2 [cytosol] + NADH [cytosol] + PPi [cytosol]

7348. (No8) (HMR_1068No8)
   4.90167e-08 prot_P30084 [peroxisome] + pmet_HMR_1068 [cytosol] → 12,13-epoxy-(6Z,9Z)-octadecadienoic acid [cytosol] + acetyl-CoA [cytosol] + AMP [cytosol] + H2O2 [cytosol] + NADH [cytosol] + PPi [cytosol]

7349. (No9) (HMR_1068No9)
   4.62963e-05 prot_Q6PCB7 [peroxisome] + pmet_HMR_1068 [cytosol] → 12,13-epoxy-(6Z,9Z)-octadecadienoic acid [cytosol] + acetyl-CoA [cytosol] + AMP [cytosol] + H2O2 [cytosol] + NADH [cytosol] + PPi [cytosol]

7350. (No10) (HMR_1068No10)
   1.41723e-06 prot_P51659 [peroxisome] + pmet_HMR_1068 [cytosol] → 12,13-epoxy-(6Z,9Z)-octadecadienoic acid [cytosol] + acetyl-CoA [cytosol] + AMP [cytosol] + H2O2 [cytosol] + NADH [cytosol] + PPi [cytosol]

7351. (No11) (HMR_1068No11)
   1.41004e-05 prot_Q14032 [peroxisome] + pmet_HMR_1068 [cytosol] → 12,13-epoxy-(6Z,9Z)-octadecadienoic acid [cytosol] + acetyl-CoA [cytosol] + AMP [cytosol] + H2O2 [cytosol] + NADH [cytosol] + PPi [cytosol]

7352. (No12) (HMR_1068No12)
   1.87688e-05 prot_P55084 [peroxisome] + pmet_HMR_1068 [cytosol] → 12,13-epoxy-(6Z,9Z)-octadecadienoic acid [cytosol] + acetyl-CoA [cytosol] + AMP [cytosol] + H2O2 [cytosol] + NADH [cytosol] + PPi [cytosol]

7353. (No13) (HMR_1068No13)
   1.52877e-07 prot_Q16836 [peroxisome] + pmet_HMR_1068 [cytosol] → 12,13-epoxy-(6Z,9Z)-octadecadienoic acid [cytosol] + acetyl-CoA [cytosol] + AMP [cytosol] + H2O2 [cytosol] + NADH [cytosol] + PPi [cytosol]

7354. (No14) (HMR_1068No14)
   4.59137e-06 prot_O14975 [peroxisome] + pmet_HMR_1068 [cytosol] → 12,13-epoxy-(6Z,9Z)-octadecadienoic acid [cytosol] + acetyl-CoA [cytosol] + AMP [cytosol] + H2O2 [cytosol] + NADH [cytosol] + PPi [cytosol]

7355. (No15) (HMR_1068No15)
   4.62963e-05 prot_Q5K4L6 [peroxisome] + pmet_HMR_1068 [cytosol] → 12,13-epoxy-(6Z,9Z)-octadecadienoic acid [cytosol] + acetyl-CoA [cytosol] + AMP [cytosol] + H2O2 [cytosol] + NADH [cytosol] + PPi [cytosol]

7356. (No16) (HMR_1068No16)
   4.62963e-05 prot_Q4L235 [peroxisome] + pmet_HMR_1068 [cytosol] → 12,13-epoxy-(6Z,9Z)-octadecadienoic acid [cytosol] + acetyl-CoA [cytosol] + AMP [cytosol] + H2O2 [cytosol] + NADH [cytosol] + PPi [cytosol]

7357. (No17) (HMR_1068No17)
   12.5957 prot_Q15067 [peroxisome] + pmet_HMR_1068 [cytosol] → 12,13-epoxy-(6Z,9Z)-octadecadienoic acid [cytosol] + acetyl-CoA [cytosol] + AMP [cytosol] + H2O2 [cytosol] + NADH [cytosol] + PPi [cytosol]

7358. (No18) (HMR_1068No18)
   4.62963e-05 prot_Q96CM8 [peroxisome] + pmet_HMR_1068 [cytosol] → 12,13-epoxy-(6Z,9Z)-octadecadienoic acid [cytosol] + acetyl-CoA [cytosol] + AMP [cytosol] + H2O2 [cytosol] + NADH [cytosol] + PPi [cytosol]

7359. (No19) (HMR_1068No19)
   4.62963e-05 prot_Q6P1M0 [peroxisome] + pmet_HMR_1068 [cytosol] → 12,13-epoxy-(6Z,9Z)-octadecadienoic acid [cytosol] + acetyl-CoA [cytosol] + AMP [cytosol] + H2O2 [cytosol] + NADH [cytosol] + PPi [cytosol]

7360. (No20) (HMR_1068No20)
   1.87688e-05 prot_P42765 [peroxisome] + pmet_HMR_1068 [cytosol] → 12,13-epoxy-(6Z,9Z)-octadecadienoic acid [cytosol] + acetyl-CoA [cytosol] + AMP [cytosol] + H2O2 [cytosol] + NADH [cytosol] + PPi [cytosol]

7361. (No21) (HMR_1068No21)
   4.62963e-05 prot_Q4G176 [peroxisome] + pmet_HMR_1068 [cytosol] → 12,13-epoxy-(6Z,9Z)-octadecadienoic acid [cytosol] + acetyl-CoA [cytosol] + AMP [cytosol] + H2O2 [cytosol] + NADH [cytosol] + PPi [cytosol]

7362. (No22) (HMR_1068No22)
   1.41004e-05 prot_Q8N9L9 [peroxisome] + pmet_HMR_1068 [cytosol] → 12,13-epoxy-(6Z,9Z)-octadecadienoic acid [cytosol] + acetyl-CoA [cytosol] + AMP [cytosol] + H2O2 [cytosol] + NADH [cytosol] + PPi [cytosol]

7363. (No23) (HMR_1068No23)
   1.41004e-05 prot_Q86TX2 [peroxisome] + pmet_HMR_1068 [cytosol] → 12,13-epoxy-(6Z,9Z)-octadecadienoic acid [cytosol] + acetyl-CoA [cytosol] + AMP [cytosol] + H2O2 [cytosol] + NADH [cytosol] + PPi [cytosol]

7364. (No24) (HMR_1068No24)
   4.56121e-06 prot_Q9UHK6 [peroxisome] + pmet_HMR_1068 [cytosol] → 12,13-epoxy-(6Z,9Z)-octadecadienoic acid [cytosol] + acetyl-CoA [cytosol] + AMP [cytosol] + H2O2 [cytosol] + NADH [cytosol] + PPi [cytosol]

7365. (No1) (HMR_1070No1)
   1.87688e-05 prot_P09110 [peroxisome] + pmet_HMR_1070 [cytosol] → 8,9-epoxy-(5Z)-tetradecenoic acid [cytosol] + acetyl-CoA [cytosol] + AMP [cytosol] + H2O2 [cytosol] + NADH [cytosol] + PPi [cytosol]

7366. (No2) (HMR_1070No2)
   1.34745e-05 prot_Q99714 [peroxisome] + pmet_HMR_1070 [cytosol] → 8,9-epoxy-(5Z)-tetradecenoic acid [cytosol] + acetyl-CoA [cytosol] + AMP [cytosol] + H2O2 [cytosol] + NADH [cytosol] + PPi [cytosol]

7367. (No3) (HMR_1070No3)
   6.62933e-06 prot_P40939 [peroxisome] + pmet_HMR_1070 [cytosol] → 8,9-epoxy-(5Z)-tetradecenoic acid [cytosol] + acetyl-CoA [cytosol] + AMP [cytosol] + H2O2 [cytosol] + NADH [cytosol] + PPi [cytosol]

7368. (No4) (HMR_1070No4)
   12.5957 prot_O15254 [peroxisome] + pmet_HMR_1070 [cytosol] → 8,9-epoxy-(5Z)-tetradecenoic acid [cytosol] + acetyl-CoA [cytosol] + AMP [cytosol] + H2O2 [cytosol] + NADH [cytosol] + PPi [cytosol]

7369. (No5) (HMR_1070No5)
   1.41004e-05 prot_O00154 [peroxisome] + pmet_HMR_1070 [cytosol] → 8,9-epoxy-(5Z)-tetradecenoic acid [cytosol] + acetyl-CoA [cytosol] + AMP [cytosol] + H2O2 [cytosol] + NADH [cytosol] + PPi [cytosol]

7370. (No6) (HMR_1070No6)
   0.01258 prot_O14734 [peroxisome] + pmet_HMR_1070 [cytosol] → 8,9-epoxy-(5Z)-tetradecenoic acid [cytosol] + acetyl-CoA [cytosol] + AMP [cytosol] + H2O2 [cytosol] + NADH [cytosol] + PPi [cytosol]

7371. (No7) (HMR_1070No7)
   1.41004e-05 prot_P49753 [peroxisome] + pmet_HMR_1070 [cytosol] → 8,9-epoxy-(5Z)-tetradecenoic acid [cytosol] + acetyl-CoA [cytosol] + AMP [cytosol] + H2O2 [cytosol] + NADH [cytosol] + PPi [cytosol]

7372. (No8) (HMR_1070No8)
   4.90167e-08 prot_P30084 [peroxisome] + pmet_HMR_1070 [cytosol] → 8,9-epoxy-(5Z)-tetradecenoic acid [cytosol] + acetyl-CoA [cytosol] + AMP [cytosol] + H2O2 [cytosol] + NADH [cytosol] + PPi [cytosol]

7373. (No9) (HMR_1070No9)
   4.62963e-05 prot_Q6PCB7 [peroxisome] + pmet_HMR_1070 [cytosol] → 8,9-epoxy-(5Z)-tetradecenoic acid [cytosol] + acetyl-CoA [cytosol] + AMP [cytosol] + H2O2 [cytosol] + NADH [cytosol] + PPi [cytosol]

7374. (No10) (HMR_1070No10)
   1.41723e-06 prot_P51659 [peroxisome] + pmet_HMR_1070 [cytosol] → 8,9-epoxy-(5Z)-tetradecenoic acid [cytosol] + acetyl-CoA [cytosol] + AMP [cytosol] + H2O2 [cytosol] + NADH [cytosol] + PPi [cytosol]

7375. (No11) (HMR_1070No11)
   1.41004e-05 prot_Q14032 [peroxisome] + pmet_HMR_1070 [cytosol] → 8,9-epoxy-(5Z)-tetradecenoic acid [cytosol] + acetyl-CoA [cytosol] + AMP [cytosol] + H2O2 [cytosol] + NADH [cytosol] + PPi [cytosol]

7376. (No12) (HMR_1070No12)
   1.87688e-05 prot_P55084 [peroxisome] + pmet_HMR_1070 [cytosol] → 8,9-epoxy-(5Z)-tetradecenoic acid [cytosol] + acetyl-CoA [cytosol] + AMP [cytosol] + H2O2 [cytosol] + NADH [cytosol] + PPi [cytosol]

7377. (No13) (HMR_1070No13)
   1.52877e-07 prot_Q16836 [peroxisome] + pmet_HMR_1070 [cytosol] → 8,9-epoxy-(5Z)-tetradecenoic acid [cytosol] + acetyl-CoA [cytosol] + AMP [cytosol] + H2O2 [cytosol] + NADH [cytosol] + PPi [cytosol]

7378. (No14) (HMR_1070No14)
   4.59137e-06 prot_O14975 [peroxisome] + pmet_HMR_1070 [cytosol] → 8,9-epoxy-(5Z)-tetradecenoic acid [cytosol] + acetyl-CoA [cytosol] + AMP [cytosol] + H2O2 [cytosol] + NADH [cytosol] + PPi [cytosol]

7379. (No15) (HMR_1070No15)
   4.62963e-05 prot_Q5K4L6 [peroxisome] + pmet_HMR_1070 [cytosol] → 8,9-epoxy-(5Z)-tetradecenoic acid [cytosol] + acetyl-CoA [cytosol] + AMP [cytosol] + H2O2 [cytosol] + NADH [cytosol] + PPi [cytosol]

7380. (No16) (HMR_1070No16)
   4.62963e-05 prot_Q4L235 [peroxisome] + pmet_HMR_1070 [cytosol] → 8,9-epoxy-(5Z)-tetradecenoic acid [cytosol] + acetyl-CoA [cytosol] + AMP [cytosol] + H2O2 [cytosol] + NADH [cytosol] + PPi [cytosol]

7381. (No17) (HMR_1070No17)
   12.5957 prot_Q15067 [peroxisome] + pmet_HMR_1070 [cytosol] → 8,9-epoxy-(5Z)-tetradecenoic acid [cytosol] + acetyl-CoA [cytosol] + AMP [cytosol] + H2O2 [cytosol] + NADH [cytosol] + PPi [cytosol]

7382. (No18) (HMR_1070No18)
   4.62963e-05 prot_Q96CM8 [peroxisome] + pmet_HMR_1070 [cytosol] → 8,9-epoxy-(5Z)-tetradecenoic acid [cytosol] + acetyl-CoA [cytosol] + AMP [cytosol] + H2O2 [cytosol] + NADH [cytosol] + PPi [cytosol]

7383. (No19) (HMR_1070No19)
   4.62963e-05 prot_Q6P1M0 [peroxisome] + pmet_HMR_1070 [cytosol] → 8,9-epoxy-(5Z)-tetradecenoic acid [cytosol] + acetyl-CoA [cytosol] + AMP [cytosol] + H2O2 [cytosol] + NADH [cytosol] + PPi [cytosol]

7384. (No20) (HMR_1070No20)
   1.87688e-05 prot_P42765 [peroxisome] + pmet_HMR_1070 [cytosol] → 8,9-epoxy-(5Z)-tetradecenoic acid [cytosol] + acetyl-CoA [cytosol] + AMP [cytosol] + H2O2 [cytosol] + NADH [cytosol] + PPi [cytosol]

7385. (No21) (HMR_1070No21)
   4.62963e-05 prot_Q4G176 [peroxisome] + pmet_HMR_1070 [cytosol] → 8,9-epoxy-(5Z)-tetradecenoic acid [cytosol] + acetyl-CoA [cytosol] + AMP [cytosol] + H2O2 [cytosol] + NADH [cytosol] + PPi [cytosol]

7386. (No22) (HMR_1070No22)
   1.41004e-05 prot_Q8N9L9 [peroxisome] + pmet_HMR_1070 [cytosol] → 8,9-epoxy-(5Z)-tetradecenoic acid [cytosol] + acetyl-CoA [cytosol] + AMP [cytosol] + H2O2 [cytosol] + NADH [cytosol] + PPi [cytosol]

7387. (No23) (HMR_1070No23)
   1.41004e-05 prot_Q86TX2 [peroxisome] + pmet_HMR_1070 [cytosol] → 8,9-epoxy-(5Z)-tetradecenoic acid [cytosol] + acetyl-CoA [cytosol] + AMP [cytosol] + H2O2 [cytosol] + NADH [cytosol] + PPi [cytosol]

7388. (No24) (HMR_1070No24)
   4.56121e-06 prot_Q9UHK6 [peroxisome] + pmet_HMR_1070 [cytosol] → 8,9-epoxy-(5Z)-tetradecenoic acid [cytosol] + acetyl-CoA [cytosol] + AMP [cytosol] + H2O2 [cytosol] + NADH [cytosol] + PPi [cytosol]

7389. (No1) (HMR_1071No1)
   1.17702e-05 prot_Q9HBI6 [peroxisome] + pmet_HMR_1071 [cytosol] → 12,20-diHETE [cytosol] + H2O [cytosol] + NADP+ [cytosol]

7390. (No2) (HMR_1071No2)
   2.17865e-05 prot_Q6NT55 [peroxisome] + pmet_HMR_1071 [cytosol] → 12,20-diHETE [cytosol] + H2O [cytosol] + NADP+ [cytosol]

7391. (No3) (HMR_1071No3)
   6.71772e-06 prot_P78329 [peroxisome] + pmet_HMR_1071 [cytosol] → 12,20-diHETE [cytosol] + H2O [cytosol] + NADP+ [cytosol]

7392. (No4) (HMR_1071No4)
   2.17865e-05 prot_P98187 [peroxisome] + pmet_HMR_1071 [cytosol] → 12,20-diHETE [cytosol] + H2O [cytosol] + NADP+ [cytosol]

7393. (No5) (HMR_1071No5)
   6.71772e-06 prot_Q08477 [peroxisome] + pmet_HMR_1071 [cytosol] → 12,20-diHETE [cytosol] + H2O [cytosol] + NADP+ [cytosol]

7394. (No1) (HMR_1072No1)
   1.17702e-05 prot_Q9HBI6 [peroxisome] + pmet_HMR_1072 [endoplasmic reticulum] → 12,20-diHETE [endoplasmic reticulum] + H2O [endoplasmic reticulum] + NADP+ [endoplasmic reticulum]

7395. (No2) (HMR_1072No2)
   2.17865e-05 prot_Q6NT55 [peroxisome] + pmet_HMR_1072 [endoplasmic reticulum] → 12,20-diHETE [endoplasmic reticulum] + H2O [endoplasmic reticulum] + NADP+ [endoplasmic reticulum]

7396. (No3) (HMR_1072No3)
   6.71772e-06 prot_P78329 [peroxisome] + pmet_HMR_1072 [endoplasmic reticulum] → 12,20-diHETE [endoplasmic reticulum] + H2O [endoplasmic reticulum] + NADP+ [endoplasmic reticulum]

7397. (No4) (HMR_1072No4)
   2.17865e-05 prot_P98187 [peroxisome] + pmet_HMR_1072 [endoplasmic reticulum] → 12,20-diHETE [endoplasmic reticulum] + H2O [endoplasmic reticulum] + NADP+ [endoplasmic reticulum]

7398. (No5) (HMR_1072No5)
   6.71772e-06 prot_Q08477 [peroxisome] + pmet_HMR_1072 [endoplasmic reticulum] → 12,20-diHETE [endoplasmic reticulum] + H2O [endoplasmic reticulum] + NADP+ [endoplasmic reticulum]

7399. (No1) (HMR_1074No1)
   pmet_HMR_1074 [cytosol] + 3.7037e-06 prot_Q14914 [peroxisome] → 12-hetre [cytosol] + NAD+ [cytosol]

7400. (No2) (HMR_1074No2)
   4.78927e-05 prot_Q53GQ0 [peroxisome] + pmet_HMR_1074 [cytosol] → 12-hetre [cytosol] + NAD+ [cytosol]

7401. (No3) (HMR_1074No3)
   4.96032e-05 prot_Q5HYJ1 [peroxisome] + pmet_HMR_1074 [cytosol] → 12-hetre [cytosol] + NAD+ [cytosol]

7402. (No1) (HMR_1080No1)
   0.000133547 prot_P09960 [peroxisome] + pmet_HMR_1080 [cytosol] → leukotriene B4 [cytosol]

7403. (No2) (HMR_1080No2)
   pmet_HMR_1080 [cytosol] + 1.86428e-05 prot_Q9H4A4 [peroxisome] → leukotriene B4 [cytosol]

7404. (No1) (HMR_1084No1)
   8.25001e-06 prot_P36269 [peroxisome] + pmet_HMR_1084 [extracellular] → 5-L-gamma-glutamyl [extracellular] + LTD4 [extracellular]

7405. (No2) (HMR_1084No2)
   8.25001e-06 prot_P19440 [peroxisome] + pmet_HMR_1084 [extracellular] → 5-L-gamma-glutamyl [extracellular] + LTD4 [extracellular]

7406. (No3) (HMR_1084No3)
   2.23115e-05 prot_Q9UJ14 [peroxisome] + pmet_HMR_1084 [extracellular] → 5-L-gamma-glutamyl [extracellular] + LTD4 [extracellular]

7407. (No4) (HMR_1084No4)
   2.23115e-05 prot_Q6P531 [peroxisome] + pmet_HMR_1084 [extracellular] → 5-L-gamma-glutamyl [extracellular] + LTD4 [extracellular]

7408. (No1) (HMR_1085No1)
   pmet_HMR_1085 [extracellular] + 1.98413e-07 prot_P16444 [peroxisome] → glycine [extracellular] + leukotriene E4 [extracellular]

7409. (No2) (HMR_1085No2)
   pmet_HMR_1085 [extracellular] + 1.98413e-07 prot_Q9H4B8 [peroxisome] → glycine [extracellular] + leukotriene E4 [extracellular]

7410. (No3) (HMR_1085No3)
   pmet_HMR_1085 [extracellular] + 1.98413e-07 prot_Q9H4A9 [peroxisome] → glycine [extracellular] + leukotriene E4 [extracellular]

7411. (No1) (HMR_1088No1)
   pmet_HMR_1088 [cytosol] + 9.4162e-06 prot_Q9H6R6 [peroxisome] → acetyl-CoA [cytosol] + leukotriene E4 [cytosol]

7412. (No2) (HMR_1088No2)
   pmet_HMR_1088 [cytosol] + 9.4162e-06 prot_Q5VTY9 [peroxisome] → acetyl-CoA [cytosol] + leukotriene E4 [cytosol]

7413. (No3) (HMR_1088No3)
   pmet_HMR_1088 [cytosol] + 49.1541 prot_Q7L5N7 [peroxisome] → acetyl-CoA [cytosol] + leukotriene E4 [cytosol]

7414. (No4) (HMR_1088No4)
   pmet_HMR_1088 [cytosol] + 9.4162e-06 prot_Q8WUY8 [peroxisome] → acetyl-CoA [cytosol] + leukotriene E4 [cytosol]

7415. (No5) (HMR_1088No5)
   pmet_HMR_1088 [cytosol] + 4.2735e-08 prot_Q9Y371 [peroxisome] → acetyl-CoA [cytosol] + leukotriene E4 [cytosol]

7416. (No6) (HMR_1088No6)
   pmet_HMR_1088 [cytosol] + 9.4162e-06 prot_Q9ULC8 [peroxisome] → acetyl-CoA [cytosol] + leukotriene E4 [cytosol]

7417. (No7) (HMR_1088No7)
   pmet_HMR_1088 [cytosol] + 9.4162e-06 prot_Q9NST1 [peroxisome] → acetyl-CoA [cytosol] + leukotriene E4 [cytosol]

7418. (No8) (HMR_1088No8)
   9.4162e-06 prot_P41227 [peroxisome] + pmet_HMR_1088 [cytosol] → acetyl-CoA [cytosol] + leukotriene E4 [cytosol]

7419. (No9) (HMR_1088No9)
   pmet_HMR_1088 [cytosol] + 9.4162e-06 prot_Q9H237 [peroxisome] → acetyl-CoA [cytosol] + leukotriene E4 [cytosol]

7420. (No10) (HMR_1088No10)
   pmet_HMR_1088 [cytosol] + 9.4162e-06 prot_Q96MV8 [peroxisome] → acetyl-CoA [cytosol] + leukotriene E4 [cytosol]

7421. (No11) (HMR_1088No11)
   pmet_HMR_1088 [cytosol] + 9.4162e-06 prot_Q8NCC3 [peroxisome] → acetyl-CoA [cytosol] + leukotriene E4 [cytosol]

7422. (No12) (HMR_1088No12)
   pmet_HMR_1088 [cytosol] + 9.4162e-06 prot_Q9UIJ5 [peroxisome] → acetyl-CoA [cytosol] + leukotriene E4 [cytosol]

7423. (No13) (HMR_1088No13)
   pmet_HMR_1088 [cytosol] + 9.4162e-06 prot_O15498 [peroxisome] → acetyl-CoA [cytosol] + leukotriene E4 [cytosol]

7424. (No14) (HMR_1088No14)
   pmet_HMR_1088 [cytosol] + 9.4162e-06 prot_Q9BTE0 [peroxisome] → acetyl-CoA [cytosol] + leukotriene E4 [cytosol]

7425. (No15) (HMR_1088No15)
   pmet_HMR_1088 [cytosol] + 9.4162e-06 prot_Q86UY6 [peroxisome] → acetyl-CoA [cytosol] + leukotriene E4 [cytosol]

7426. (No16) (HMR_1088No16)
   pmet_HMR_1088 [cytosol] + 9.4162e-06 prot_Q6P1A2 [peroxisome] → acetyl-CoA [cytosol] + leukotriene E4 [cytosol]

7427. (No17) (HMR_1088No17)
   pmet_HMR_1088 [cytosol] + 9.4162e-06 prot_Q9GZZ1 [peroxisome] → acetyl-CoA [cytosol] + leukotriene E4 [cytosol]

7428. (No18) (HMR_1088No18)
   6.49013e-05 prot_Q9H7X0 [peroxisome] + pmet_HMR_1088 [cytosol] → acetyl-CoA [cytosol] + leukotriene E4 [cytosol]

7429. (No19) (HMR_1088No19)
   pmet_HMR_1088 [cytosol] + 9.4162e-06 prot_Q92604 [peroxisome] → acetyl-CoA [cytosol] + leukotriene E4 [cytosol]

7430. (No20) (HMR_1088No20)
   pmet_HMR_1088 [cytosol] + 9.4162e-06 prot_Q96N66 [peroxisome] → acetyl-CoA [cytosol] + leukotriene E4 [cytosol]

7431. (No21) (HMR_1088No21)
   pmet_HMR_1088 [cytosol] + 4.2735e-08 prot_Q9NWW9 [peroxisome] → acetyl-CoA [cytosol] + leukotriene E4 [cytosol]

7432. (No22) (HMR_1088No22)
   pmet_HMR_1088 [cytosol] + 9.4162e-06 prot_Q9H0A0 [peroxisome] → acetyl-CoA [cytosol] + leukotriene E4 [cytosol]

7433. (No23) (HMR_1088No23)
   pmet_HMR_1088 [cytosol] + 9.4162e-06 prot_Q9NPG8 [peroxisome] → acetyl-CoA [cytosol] + leukotriene E4 [cytosol]

7434. (No24) (HMR_1088No24)
   pmet_HMR_1088 [cytosol] + 9.4162e-06 prot_Q5FWF5 [peroxisome] → acetyl-CoA [cytosol] + leukotriene E4 [cytosol]

7435. (No25) (HMR_1088No25)
   pmet_HMR_1088 [cytosol] + 9.4162e-06 prot_Q6ZWT7 [peroxisome] → acetyl-CoA [cytosol] + leukotriene E4 [cytosol]

7436. (No26) (HMR_1088No26)
   0.000528765 prot_Q9UHE5 [peroxisome] + pmet_HMR_1088 [cytosol] → acetyl-CoA [cytosol] + leukotriene E4 [cytosol]

7437. (No27) (HMR_1088No27)
   9.4162e-06 prot_Q9Y234 [peroxisome] + pmet_HMR_1088 [cytosol] → acetyl-CoA [cytosol] + leukotriene E4 [cytosol]

7438. (No28) (HMR_1088No28)
   pmet_HMR_1088 [cytosol] + 49.1541 prot_Q8NF37 [peroxisome] → acetyl-CoA [cytosol] + leukotriene E4 [cytosol]

7439. (No29) (HMR_1088No29)
   pmet_HMR_1088 [cytosol] + 9.4162e-06 prot_Q9NXF8 [peroxisome] → acetyl-CoA [cytosol] + leukotriene E4 [cytosol]

7440. (No30) (HMR_1088No30)
   pmet_HMR_1088 [cytosol] + 9.4162e-06 prot_Q9C0B5 [peroxisome] → acetyl-CoA [cytosol] + leukotriene E4 [cytosol]

7441. (No31) (HMR_1088No31)
   pmet_HMR_1088 [cytosol] + 9.4162e-06 prot_Q8WTX9 [peroxisome] → acetyl-CoA [cytosol] + leukotriene E4 [cytosol]

7442. (No32) (HMR_1088No32)
   pmet_HMR_1088 [cytosol] + 9.4162e-06 prot_Q96GR4 [peroxisome] → acetyl-CoA [cytosol] + leukotriene E4 [cytosol]

7443. (No33) (HMR_1088No33)
   pmet_HMR_1088 [cytosol] + 9.4162e-06 prot_Q9NYG2 [peroxisome] → acetyl-CoA [cytosol] + leukotriene E4 [cytosol]

7444. (No34) (HMR_1088No34)
   pmet_HMR_1088 [cytosol] + 9.4162e-06 prot_Q8WVZ1 [peroxisome] → acetyl-CoA [cytosol] + leukotriene E4 [cytosol]

7445. (No35) (HMR_1088No35)
   pmet_HMR_1088 [cytosol] + 9.4162e-06 prot_Q8N8M0 [peroxisome] → acetyl-CoA [cytosol] + leukotriene E4 [cytosol]

7446. (No36) (HMR_1088No36)
   pmet_HMR_1088 [cytosol] + 9.4162e-06 prot_Q969W1 [peroxisome] → acetyl-CoA [cytosol] + leukotriene E4 [cytosol]

7447. (No37) (HMR_1088No37)
   pmet_HMR_1088 [cytosol] + 9.4162e-06 prot_Q56NI9 [peroxisome] → acetyl-CoA [cytosol] + leukotriene E4 [cytosol]

7448. (No38) (HMR_1088No38)
   pmet_HMR_1088 [cytosol] + 9.4162e-06 prot_Q6ZNC8 [peroxisome] → acetyl-CoA [cytosol] + leukotriene E4 [cytosol]

7449. (No39) (HMR_1088No39)
   pmet_HMR_1088 [cytosol] + 0.000473485 prot_Q6UWP7 [peroxisome] → acetyl-CoA [cytosol] + leukotriene E4 [cytosol]

7450. (No40) (HMR_1088No40)
   9.4162e-06 prot_P61599 [peroxisome] + pmet_HMR_1088 [cytosol] → acetyl-CoA [cytosol] + leukotriene E4 [cytosol]

7451. (No41) (HMR_1088No41)
   pmet_HMR_1088 [cytosol] + 9.4162e-06 prot_Q6UX98 [peroxisome] → acetyl-CoA [cytosol] + leukotriene E4 [cytosol]

7452. (No42) (HMR_1088No42)
   pmet_HMR_1088 [cytosol] + 9.4162e-06 prot_Q8IZN3 [peroxisome] → acetyl-CoA [cytosol] + leukotriene E4 [cytosol]

7453. (No43) (HMR_1088No43)
   pmet_HMR_1088 [cytosol] + 9.4162e-06 prot_Q8IVQ6 [peroxisome] → acetyl-CoA [cytosol] + leukotriene E4 [cytosol]

7454. (No44) (HMR_1088No44)
   pmet_HMR_1088 [cytosol] + 9.4162e-06 prot_Q643R3 [peroxisome] → acetyl-CoA [cytosol] + leukotriene E4 [cytosol]

7455. (No45) (HMR_1088No45)
   pmet_HMR_1088 [cytosol] + 9.4162e-06 prot_Q8IUH4 [peroxisome] → acetyl-CoA [cytosol] + leukotriene E4 [cytosol]

7456. (No46) (HMR_1088No46)
   pmet_HMR_1088 [cytosol] + 9.4162e-06 prot_Q8N966 [peroxisome] → acetyl-CoA [cytosol] + leukotriene E4 [cytosol]

7457. (No47) (HMR_1088No47)
   pmet_HMR_1088 [cytosol] + 9.4162e-06 prot_Q96T53 [peroxisome] → acetyl-CoA [cytosol] + leukotriene E4 [cytosol]

7458. (No48) (HMR_1088No48)
   pmet_HMR_1088 [cytosol] + 9.4162e-06 prot_Q5W0Z9 [peroxisome] → acetyl-CoA [cytosol] + leukotriene E4 [cytosol]

7459. (No49) (HMR_1088No49)
   pmet_HMR_1088 [cytosol] + 9.4162e-06 prot_Q6ZPD8 [peroxisome] → acetyl-CoA [cytosol] + leukotriene E4 [cytosol]

7460. (No50) (HMR_1088No50)
   pmet_HMR_1088 [cytosol] + 9.4162e-06 prot_Q8IYP9 [peroxisome] → acetyl-CoA [cytosol] + leukotriene E4 [cytosol]

7461. (No51) (HMR_1088No51)
   pmet_HMR_1088 [cytosol] + 9.4162e-06 prot_Q86VE3 [peroxisome] → acetyl-CoA [cytosol] + leukotriene E4 [cytosol]

7462. (No52) (HMR_1088No52)
   pmet_HMR_1088 [cytosol] + 9.4162e-06 prot_Q8IUH5 [peroxisome] → acetyl-CoA [cytosol] + leukotriene E4 [cytosol]

7463. (No53) (HMR_1088No53)
   pmet_HMR_1088 [cytosol] + 9.4162e-06 prot_Q9Y397 [peroxisome] → acetyl-CoA [cytosol] + leukotriene E4 [cytosol]

7464. (No54) (HMR_1088No54)
   pmet_HMR_1088 [cytosol] + 9.4162e-06 prot_Q9H8X9 [peroxisome] → acetyl-CoA [cytosol] + leukotriene E4 [cytosol]

7465. (No55) (HMR_1088No55)
   pmet_HMR_1088 [cytosol] + 9.4162e-06 prot_Q5SZD4 [peroxisome] → acetyl-CoA [cytosol] + leukotriene E4 [cytosol]

7466. (No56) (HMR_1088No56)
   pmet_HMR_1088 [cytosol] + 9.4162e-06 prot_Q9NUE0 [peroxisome] → acetyl-CoA [cytosol] + leukotriene E4 [cytosol]

7467. (No57) (HMR_1088No57)
   pmet_HMR_1088 [cytosol] + 9.4162e-06 prot_P0C7U3 [peroxisome] → acetyl-CoA [cytosol] + leukotriene E4 [cytosol]

7468. (No58) (HMR_1088No58)
   pmet_HMR_1088 [cytosol] + 9.4162e-06 prot_Q93015 [peroxisome] → acetyl-CoA [cytosol] + leukotriene E4 [cytosol]

7469. (No59) (HMR_1088No59)
   pmet_HMR_1088 [cytosol] + 9.4162e-06 prot_Q9UHF3 [peroxisome] → acetyl-CoA [cytosol] + leukotriene E4 [cytosol]

7470. (No1) (HMR_1091No1)
   9.4162e-06 prot_Q9H6R6 [peroxisome] + pmet_HMR_1091 [nucleus] → acetyl-CoA [nucleus] + leukotriene E4 [nucleus]

7471. (reversible) (No1) (HMR_8362_REVNo1)
   acetyl-CoA [nucleus] + choline [nucleus] + 4.03063e-06 prot_P28329 [peroxisome] → acetylcholine [nucleus] + CoA [nucleus]

7472. (No1) (HMR_8362No1)
   acetylcholine [nucleus] + CoA [nucleus] + 4.03063e-06 prot_P28329 [peroxisome] → acetyl-CoA [nucleus] + choline [nucleus]

7473. (No2) (HMR_1091No2)
   9.4162e-06 prot_Q5VTY9 [peroxisome] + pmet_HMR_1091 [nucleus] → acetyl-CoA [nucleus] + leukotriene E4 [nucleus]

7474. (No3) (HMR_1091No3)
   49.1541 prot_Q7L5N7 [peroxisome] + pmet_HMR_1091 [nucleus] → acetyl-CoA [nucleus] + leukotriene E4 [nucleus]

7475. (No4) (HMR_1091No4)
   9.4162e-06 prot_Q8WUY8 [peroxisome] + pmet_HMR_1091 [nucleus] → acetyl-CoA [nucleus] + leukotriene E4 [nucleus]

7476. (No5) (HMR_1091No5)
   4.2735e-08 prot_Q9Y371 [peroxisome] + pmet_HMR_1091 [nucleus] → acetyl-CoA [nucleus] + leukotriene E4 [nucleus]

7477. (No6) (HMR_1091No6)
   9.4162e-06 prot_Q9ULC8 [peroxisome] + pmet_HMR_1091 [nucleus] → acetyl-CoA [nucleus] + leukotriene E4 [nucleus]

7478. (No7) (HMR_1091No7)
   9.4162e-06 prot_Q9NST1 [peroxisome] + pmet_HMR_1091 [nucleus] → acetyl-CoA [nucleus] + leukotriene E4 [nucleus]

7479. (No8) (HMR_1091No8)
   9.4162e-06 prot_P41227 [peroxisome] + pmet_HMR_1091 [nucleus] → acetyl-CoA [nucleus] + leukotriene E4 [nucleus]

7480. (No9) (HMR_1091No9)
   9.4162e-06 prot_Q9H237 [peroxisome] + pmet_HMR_1091 [nucleus] → acetyl-CoA [nucleus] + leukotriene E4 [nucleus]

7481. (No10) (HMR_1091No10)
   9.4162e-06 prot_Q96MV8 [peroxisome] + pmet_HMR_1091 [nucleus] → acetyl-CoA [nucleus] + leukotriene E4 [nucleus]

7482. (No11) (HMR_1091No11)
   9.4162e-06 prot_Q8NCC3 [peroxisome] + pmet_HMR_1091 [nucleus] → acetyl-CoA [nucleus] + leukotriene E4 [nucleus]

7483. (No12) (HMR_1091No12)
   9.4162e-06 prot_Q9UIJ5 [peroxisome] + pmet_HMR_1091 [nucleus] → acetyl-CoA [nucleus] + leukotriene E4 [nucleus]

7484. (No13) (HMR_1091No13)
   9.4162e-06 prot_O15498 [peroxisome] + pmet_HMR_1091 [nucleus] → acetyl-CoA [nucleus] + leukotriene E4 [nucleus]

7485. (No14) (HMR_1091No14)
   9.4162e-06 prot_Q9BTE0 [peroxisome] + pmet_HMR_1091 [nucleus] → acetyl-CoA [nucleus] + leukotriene E4 [nucleus]

7486. (No15) (HMR_1091No15)
   9.4162e-06 prot_Q86UY6 [peroxisome] + pmet_HMR_1091 [nucleus] → acetyl-CoA [nucleus] + leukotriene E4 [nucleus]

7487. (No16) (HMR_1091No16)
   9.4162e-06 prot_Q6P1A2 [peroxisome] + pmet_HMR_1091 [nucleus] → acetyl-CoA [nucleus] + leukotriene E4 [nucleus]

7488. (No17) (HMR_1091No17)
   9.4162e-06 prot_Q9GZZ1 [peroxisome] + pmet_HMR_1091 [nucleus] → acetyl-CoA [nucleus] + leukotriene E4 [nucleus]

7489. (No18) (HMR_1091No18)
   6.49013e-05 prot_Q9H7X0 [peroxisome] + pmet_HMR_1091 [nucleus] → acetyl-CoA [nucleus] + leukotriene E4 [nucleus]

7490. (No19) (HMR_1091No19)
   9.4162e-06 prot_Q92604 [peroxisome] + pmet_HMR_1091 [nucleus] → acetyl-CoA [nucleus] + leukotriene E4 [nucleus]

7491. (No20) (HMR_1091No20)
   9.4162e-06 prot_Q96N66 [peroxisome] + pmet_HMR_1091 [nucleus] → acetyl-CoA [nucleus] + leukotriene E4 [nucleus]

7492. (No21) (HMR_1091No21)
   4.2735e-08 prot_Q9NWW9 [peroxisome] + pmet_HMR_1091 [nucleus] → acetyl-CoA [nucleus] + leukotriene E4 [nucleus]

7493. (No22) (HMR_1091No22)
   9.4162e-06 prot_Q9H0A0 [peroxisome] + pmet_HMR_1091 [nucleus] → acetyl-CoA [nucleus] + leukotriene E4 [nucleus]

7494. (No23) (HMR_1091No23)
   9.4162e-06 prot_Q9NPG8 [peroxisome] + pmet_HMR_1091 [nucleus] → acetyl-CoA [nucleus] + leukotriene E4 [nucleus]

7495. (No24) (HMR_1091No24)
   9.4162e-06 prot_Q5FWF5 [peroxisome] + pmet_HMR_1091 [nucleus] → acetyl-CoA [nucleus] + leukotriene E4 [nucleus]

7496. (No25) (HMR_1091No25)
   9.4162e-06 prot_Q6ZWT7 [peroxisome] + pmet_HMR_1091 [nucleus] → acetyl-CoA [nucleus] + leukotriene E4 [nucleus]

7497. (No26) (HMR_1091No26)
   0.000528765 prot_Q9UHE5 [peroxisome] + pmet_HMR_1091 [nucleus] → acetyl-CoA [nucleus] + leukotriene E4 [nucleus]

7498. (No27) (HMR_1091No27)
   9.4162e-06 prot_Q9Y234 [peroxisome] + pmet_HMR_1091 [nucleus] → acetyl-CoA [nucleus] + leukotriene E4 [nucleus]

7499. (No28) (HMR_1091No28)
   49.1541 prot_Q8NF37 [peroxisome] + pmet_HMR_1091 [nucleus] → acetyl-CoA [nucleus] + leukotriene E4 [nucleus]

7500. (No29) (HMR_1091No29)
   9.4162e-06 prot_Q9NXF8 [peroxisome] + pmet_HMR_1091 [nucleus] → acetyl-CoA [nucleus] + leukotriene E4 [nucleus]